Cardiolipin Biosynthesis CL(i-14:0/20:0/i-21:0/24:0) (PW334976)

Organism: Mus musculus
Category: Metabolic
Propagated by homology from PW248080

Description:
Cardiolipin (CL) is an important component of the inner mitochondrial membrane where it constitutes about 20% of the total lipid composition. It is essential for the optimal function of numerous enzymes that are involved in mitochondrial energy metabolism (Wikipedia). Cardiolipin biosynthesis occurs mainly in the mitochondria, but there also exists an alternative synthesis route for CDP-diacylglycerol that takes place in the endoplasmic reticulum. This second route may supplement this pathway. All membrane-localized enzymes are coloured dark green in the image. First, dihydroxyacetone phosphate (or glycerone phosphate) from glycolysis is used by the cytosolic enzyme glycerol-3-phosphate dehydrogenase [NAD(+)] to synthesize sn-glycerol 3-phosphate. Second, the mitochondrial outer membrane enzyme glycerol-3-phosphate acyltransferase esterifies an acyl-group to the sn-1 position of sn-glycerol 3-phosphate to form 1-acyl-sn-glycerol 3-phosphate (lysophosphatidic acid or LPA). Third, the enzyme 1-acyl-sn-glycerol-3-phosphate acyltransferase converts LPA into phosphatidic acid (PA or 1,2-diacyl-sn-glycerol 3-phosphate) by esterifying an acyl-group to the sn-2 position of the glycerol backbone. PA is then transferred to the inner mitochondrial membrane to continue cardiolipin synthesis. Fourth, magnesium-dependent phosphatidate cytidylyltransferase catalyzes the conversion of PA into CDP-diacylglycerol. Fifth, CDP-diacylglycerol--glycerol-3-phosphate 3-phosphatidyltransferase synthesizes phosphatidylglycerophosphate (PGP). Sixth, phosphatidylglycerophosphatase and protein-tyrosine phosphatase dephosphorylates PGP to form phosphatidylglycerol (PG). Last, cardiolipin synthase catalyzes the synthesis of cardiolipin by transferring a phosphatidyl group from a second CDP-diacylglycerol to PG. It requires a divalent metal cation cofactor.

Reactions among these elements:
1. Dihydroxyacetone phosphate + NADH => Glycerol 3-phosphate + NAD; catalysed by Glycerol-3-phosphate dehydrogenase [NAD(+)], cytoplasmic (Gpd1)
2. Isotetradecanoyl-CoA + Glycerol 3-phosphate => Coenzyme A + LysoPA(i-14:0/0:0); catalysed by Glycerol-3-phosphate acyltransferase

Proteins:
Glycerol-3-phosphate dehydrogenase [NAD(+)], cytoplasmic (Gpd1, P13707); Glycerol-3-phosphate dehydrogenase [NAD(+)], cytoplasmic (Gpd1, Q5DTS5); 1-Acyl-sn-glycerol-3-phosphate acyltransferase epsilon (Agpat5, Q9D1E8); 1-acyl-sn-glycerol-3-phosphate acyltransferase epsilon (Agpat5, Q8CGN6); Phosphatidate cytidylyltransferase 2 (Cds2, Q99L43); Phosphatidate cytidylyltransferase 2 (Cds2, Q6NSU1); CDP-diacylglycerol--glycerol-3-phosphate 3-phosphatidyltransferase, mitochondrial (Pgs1, Q8BHF7); CDP-diacylglycerol--glycerol-3-phosphate 3-phosphatidyltransferase, mitochondrial (Pgs1, Q8R4R7); Phosphatidylglycerophosphatase and protein-tyrosine phosphatase 1 (Ptpmt1, Q66GT5); Phosphatidylglycerophosphatase and protein-tyrosine phosphatase 1 (Ptpmt1, Q9D622); Glycerol-3-phosphate acyltransferase; Cardiolipin synthase

Genes in the diagram:
Gpam, Crls1

Metabolites:
Coenzyme A; Cytidine monophosphate; Cytidine triphosphate; Dihydroxyacetone phosphate; Eicosanoyl-CoA; Glycerol 3-phosphate; Hydrogen Ion; Isotetradecanoyl-CoA; LysoPA(i-14:0/0:0); NAD; NADH; PG(16:0/16:0); Phosphate; Pyrophosphate; Water